Vitamin B6 metabolism in Gardnerella vaginalis
Subsystem of 2702.176 (emmamglass/Gardnerella_Pangenome), a genome-scale metabolic model of Gardnerella vaginalis. It holds 4 reactions and 4 genes.
The model file names no subsystems; reactions are grouped by the subsystem or pathway that their identifiers have in BiGG, VMH, KEGG or MetaCyc, so a group may be only a fragment of its pathway.
Gene identifiers with a prefix, such as gvh:HMPREF9231_0704, appear to be sequence matches in KEGG and can belong to other species.

1. O-Phospho-4-hydroxy-L-threonine phospho-lyase (adding water), EC 4.2.3.1
   4-(Phosphonooxy)-threonine + H2O -> 4-Hydroxy-L-threonine + Phosphate  (cytosol)
   Genes: gvh:HMPREF9231_0704

2. PYRIDOXINE-4-DEHYDROGENASE-RXN, EC 1.1.1.65
   Pyridoxol + NADP <-> Pyridoxal + NADPH + H+  (cytosol)
   Genes: gvg:HMPREF0421_20336

3. ATP:pyridoxal 5'-phosphotransferase, EC 2.7.1.35
   ATP + Pyridoxal <-> ADP + Pyridoxal phosphate + H+  (cytosol)

4. R07456
   Pyridoxal phosphate + L-Glutamate -> L-Glutamine + Glyceraldehyde3-phosphate + D-Ribulose5-phosphate  (cytosol)
   Genes: gvg:HMPREF0421_20919 or gvg:HMPREF0421_20920

Genes: gvh:HMPREF9231_0704, gvg:HMPREF0421_20919, gvg:HMPREF0421_20920, gvg:HMPREF0421_20336